The Consensus Genome-Scale Metabolic Model of Yeast (hongzhonglu/digital_cell_course): Dipeptidases
Organism: Saccharomyces cerevisiae S288C
9 reactions.

1. dipeptidase, EC 3.4.13.18
   H2O + Gly-Met -> L-methionine + L-glycine  (vacuole)
   Note: added after the Biolog update (PR #149); rhea:37323;Gly-Met_N Source

2. dipeptidase, EC 3.4.13.18
   H2O + Ala-Asp -> L-aspartate + L-alanine  (vacuole)
   Note: added after the Biolog update (PR #149); rhea:37267;Ala-Asp_N Source

3. L-alanyl-gamma-L-glutamate peptidase, EC 3.4.13.18
   H2O + Ala-Glu -> L-glutamate + L-alanine  (vacuole)
   Note: added after the Biolog update (PR #149); rhea:29335;Ala-Glu_N Source

4. cytosol nonspecific dipeptidase, EC 3.4.13.18
   H2O + Ala-Gln -> L-glutamine + L-alanine  (vacuole)
   Note: added after the Biolog update (PR #149); rhea:37275;Ala-Gln_N Source

5. Cytosol non-specific dipeptidase, EC 3.4.13.18
   H2O + Ala-His -> L-histidine + L-alanine  (vacuole)
   Note: added after the Biolog update (PR #149); rhea:37283;Ala-His_N Source

6. Cytosol non-specific dipeptidase, EC 3.4.13.18
   H2O + Ala-Thr -> L-alanine + L-threonine  (vacuole)
   Note: added after the Biolog update (PR #149); rhea:37299;Ala-Thr_N Source

7. Cytosol non-specific dipeptidase, EC 3.4.13.18
   H2O + Gly-Asn -> L-asparagine + L-glycine  (vacuole)
   Note: added after the Biolog update (PR #149); rhea:37307;Gly-Asn_N Source

8. Cytosol non-specific dipeptidase, EC 3.4.13.18
   H2O + Gly-Gln -> L-glutamine + L-glycine  (vacuole)
   Note: added after the Biolog update (PR #149); rhea:37315;Gly-Gln_N Source

9. cytosol nonspecific dipeptidase, EC 3.4.13.18
   H2O + Gly-Glu -> L-glutamate + L-glycine  (vacuole)
   Note: added after the Biolog update (PR #149); rhea:36463;Gly-Glu_N Source